Riboflavin metabolism - Mycoplasma capricolum subsp. capripneumoniae ILRI181
KEGG pathway mcar00740
Organism: Mycoplasma capricolum subsp. capripneumoniae ILRI181 (Prokaryotes > Bacteria > Mycoplasmatota > Mycoplasma)
The steps and any description are KEGG's general ones. This genome's genes are matched to them by orthology.
Class: Metabolism > Metabolism of cofactors and vitamins

[Reactions]
* 5-Amino-6-(5'-phospho-D-ribitylamino)uracil => 5-Amino-6-(1-D-ribitylamino)uracil. 5-Amino-6-(5'-phospho-D-ribitylamino)uracil + H2O <=> 5-Amino-6-(1-D-ribitylamino)uracil + Orthophosphate (R07280, EC 3.1.3.104). Catalysed by 5-amino-6-(5-phospho-D-ribitylamino)uracil phosphatase: MCCPILRI181_00880, MCCPILRI181_00199.
* Riboflavin => FMN. ATP + Riboflavin <=> ADP + FMN (R00549, EC 2.7.1.26). Catalysed by riboflavin kinase / FMN adenylyltransferase: ribF_1 (MCCPILRI181_00075), ribF_2 (MCCPILRI181_00398).
* FMN => FAD. ATP + FMN <=> Diphosphate + FAD (R00161, EC 2.7.7.2). Catalysed by riboflavin kinase / FMN adenylyltransferase: ribF_1, ribF_2.
